One subsystem of 1348662.3 (emmamglass/ProbioticsAndWomensHealth), a genome-scale metabolic model of Corynebacterium argentoratense DSM 44202: 10 reactions and 11 genes.
The model file names no subsystems; reactions are grouped by the subsystem or pathway that their identifiers have in BiGG, VMH, KEGG or MetaCyc, so a group may be only a fragment of its pathway.
Gene identifiers with a prefix, such as caz:CARG_07840, appear to be sequence matches in KEGG and can belong to other species.

1. Isocitrate Dehydrogenase (Nadp+), EC 1.1.1.42
   NADP + Isocitrate → NADPH + CO2 + 2-Oxoglutarate  (cytosol)
   Genes: caz:CARG_07840

2. (5-Glutamyl)-peptide:amino-acid 5-glutamyltransferase, EC 2.3.2.2
   R-S-Glutathione + H2O ⇌ R-S-Cysteinylglycine + L-Glutamate  (cytosol)
   Genes: caz:CARG_01210

3. Gamma-Glutamylcysteine Synthetase, EC 6.3.2.2
   ATP + L-Glutamate + L-Cysteine → gamma-Glutamylcysteine + ADP + Phosphate + H+  (cytosol)
   Genes: req:REQ_04660 or caz:CARG_08815

4. Glutathione Synthase, EC 6.3.2.3
   ATP + Glycine + gamma-Glutamylcysteine → ADP + Phosphate + GSH + H+  (cytosol)
   Genes: brev:E7T10_01245

5. Glutathione Reductase (Nadph), EC 1.6.4.2, 1.8.1.7
   Oxidized glutathione + NADPH + H+ ⇌ NADP + 2 GSH  (cytosol)
   Genes: llm:llmg_2331

6. GLUTATHIONE PEROXIDASE 6, EC 1.11.1.9
   H2O2 + 2 GSH → 2 H2O + Oxidized glutathione  (cytosol)
   Genes: caba:SBC2_14310 or mpe:MYPE5120

7. Glutathione:L-Amino-Acid 5-Glutamyltransferase, EC 2.3.2.2
   L-Amino acid + GSH ⇌ (5-L-Glutamyl)-L-amino acid + Cys-Gly  (cytosol)
   Genes: caz:CARG_01210

8. L-cysteinylglycine dipeptidase, EC 3.4.11.1, 3.4.11.2, 3.4.11.23
   Cys-Gly + H2O ⇌ L-Cysteine + Glycine  (cytosol)
   Genes: caz:CARG_06865 or caz:CARG_07620 or ccx:COCOR_00554

9. Cytosol Aminopeptidase, EC 3.4.11.1, 3.4.11.2, 3.4.11.23
   R-S-Cysteinylglycine + H2O ⇌ Glycine + R-S-Alanine  (cytosol)
   Genes: caz:CARG_06865 or caz:CARG_07620 or ccx:COCOR_00554

10. Glutathione Gamma-Glutamylaminopeptidase, EC 2.3.2.2, 3.4.19.13
   H2O + GSH ⇌ L-Glutamate + Cys-Gly  (cytosol)
   Genes: caz:CARG_01210

Subsystem: Glutathione metabolism